Nucleotide salvage pathway in Haemophilus haemolyticus M19501
Subsystem of AGORA2 Haemophilus haemolyticus M19501, a genome-scale metabolic model of Haemophilus haemolyticus M19501, version 2.01. It holds 4 reactions and 4 genes.
Reactions are grouped by the subsystem they have in other AGORA2 strains.

reaction | equation | compartment | EC | gene rule | PMID
ADPT: Adenine Phosphoribosyltransferase | Adenine + 5-Phospho-alpha-D-ribose 1-diphosphate => AMP + Diphosphate | cytoplasm | 2.4.2.7, 2.4.2.8 | g.23309.CDS.440 | -
GUAPRT: Guanine Phosphoribosyltransferase | Guanine + 5-Phospho-alpha-D-ribose 1-diphosphate => GMP + Diphosphate | cytoplasm | 2.4.2.22, 2.4.2.7, 2.4.2.8 | g.23309.CDS.722 or g.23309.CDS.1549 | -
HXPRT: Hypoxanthine Phosphoribosyltransferase (Hypoxanthine) | Hypoxanthine + 5-Phospho-alpha-D-ribose 1-diphosphate => IMP + Diphosphate | cytoplasm | 2.4.2.8 | g.23309.CDS.722 | -
UPPRT: uracil phosphoribosyltransferase | 5-Phospho-alpha-D-ribose 1-diphosphate + uracil => Diphosphate + UMP | cytoplasm | 2.4.2.9 | g.23309.CDS.331 and unknown gene | -